Biosynthesis of nucleotide sugars - Neisseria gonorrhoeae FA 1090
KEGG pathway ngo01250
Organism: Neisseria gonorrhoeae FA 1090 (Prokaryotes > Bacteria > Betaproteobacteria > Neisseria)
Genes are placed on KEGG's reference pathway by orthology. The organism may not use every step.
Class: Pathway map

UDP-MurNAc biosynthesis, Fru-6P => UDP-MurNAc (module M00995, complete in this genome)
(1) D-Fructose 6-phosphate => D-Glucosamine 6-phosphate. L-Glutamine + D-Fructose 6-phosphate <=> L-Glutamate + D-Glucosamine 6-phosphate (R00768, EC 2.6.1.16). Catalysed by glutamine---fructose-6-phosphate transaminase (isomerizing): NGO_2045.
(2) D-Glucosamine 6-phosphate => alpha-D-Glucosamine 1-phosphate. alpha-D-Glucosamine 1-phosphate <=> D-Glucosamine 6-phosphate (R02060, EC 5.4.2.10). Catalysed by phosphoglucosamine mutase: glmM (NGO_1341).
(3) alpha-D-Glucosamine 1-phosphate => N-Acetyl-alpha-D-glucosamine 1-phosphate. Acetyl-CoA + alpha-D-Glucosamine 1-phosphate <=> CoA + N-Acetyl-alpha-D-glucosamine 1-phosphate (R05332, EC 2.3.1.157). Catalysed by bifunctional UDP-N-acetylglucosamine pyrophosphorylase / glucosamine-1-phosphate N-acetyltransferase: glmU (NGO_2053).
(4) N-Acetyl-alpha-D-glucosamine 1-phosphate => UDP-N-acetyl-alpha-D-glucosamine. UTP + N-Acetyl-alpha-D-glucosamine 1-phosphate <=> Diphosphate + UDP-N-acetyl-alpha-D-glucosamine (R00416, EC 2.7.7.23). Catalysed by bifunctional UDP-N-acetylglucosamine pyrophosphorylase / glucosamine-1-phosphate N-acetyltransferase: glmU.
(5) UDP-N-acetyl-alpha-D-glucosamine => UDP-N-acetyl-3-(1-carboxyvinyl)-D-glucosamine. Phosphoenolpyruvate + UDP-N-acetyl-alpha-D-glucosamine <=> UDP-N-acetyl-3-(1-carboxyvinyl)-D-glucosamine + Orthophosphate (R00660, EC 2.5.1.7). Catalysed by UDP-N-acetylglucosamine 1-carboxyvinyltransferase: NGO_1918.
(6) UDP-N-acetyl-3-(1-carboxyvinyl)-D-glucosamine => UDP-N-acetylmuramate. UDP-N-acetylmuramate + NAD+ <=> UDP-N-acetyl-3-(1-carboxyvinyl)-D-glucosamine + NADH + H+ (R03191, EC 1.3.1.98). Catalysed by UDP-N-acetylmuramate dehydrogenase: NGO_0394. Alternatively: UDP-N-acetylmuramate + NADP+ <=> UDP-N-acetyl-3-(1-carboxyvinyl)-D-glucosamine + NADPH + H+ (R03192, EC 1.3.1.98). Catalysed by UDP-N-acetylmuramate dehydrogenase: NGO_0394.

CMP-KDO biosynthesis, ribulose-5P => CMP-KDO (module M00063, complete in this genome)
(1) D-Ribulose 5-phosphate => D-Arabinose 5-phosphate. D-Arabinose 5-phosphate <=> D-Ribulose 5-phosphate (R01530, EC 5.3.1.13). Catalysed by arabinose-5-phosphate isomerase: NGO_1609.
(2) D-Arabinose 5-phosphate => 3-Deoxy-D-manno-octulosonate 8-phosphate. 3-Deoxy-D-manno-octulosonate 8-phosphate + Orthophosphate <=> Phosphoenolpyruvate + D-Arabinose 5-phosphate + H2O (R03254, EC 2.5.1.55). Catalysed by 2-dehydro-3-deoxyphosphooctonate aldolase (KDO 8-P synthase): NGO_0619.
(3) 3-Deoxy-D-manno-octulosonate 8-phosphate => 3-Deoxy-D-manno-octulosonate. 3-Deoxy-D-manno-octulosonate 8-phosphate + H2O <=> 3-Deoxy-D-manno-octulosonate + Orthophosphate (R03350, EC 3.1.3.45). Catalysed by 3-deoxy-D-manno-octulosonate 8-phosphate phosphatase (KDO 8-P phosphatase): NGO_1608.
(4) 3-Deoxy-D-manno-octulosonate => CMP-3-deoxy-D-manno-octulosonate. CTP + 3-Deoxy-D-manno-octulosonate <=> Diphosphate + CMP-3-deoxy-D-manno-octulosonate (R03351, EC 2.7.7.38). Catalysed by 3-deoxy-manno-octulosonate cytidylyltransferase (CMP-KDO synthetase): NGO_0245.

dTDP-L-Rha biosynthesis, Glc-1P => dTDP-L-Rha (module M00793, complete in this genome)
(1) D-Glucose 1-phosphate => dTDP-glucose. dTTP + D-Glucose 1-phosphate <=> Diphosphate + dTDP-glucose (R02328, EC 2.7.7.24). Catalysed by glucose-1-phosphate thymidylyltransferase: NGO_1898.
(2) dTDP-glucose => dTDP-4-oxo-6-deoxy-D-glucose. dTDP-glucose <=> dTDP-4-oxo-6-deoxy-D-glucose + H2O (R06513, EC 4.2.1.46). Catalysed by dTDP-glucose 4,6-dehydratase: NGO_1897.
(3) dTDP-4-oxo-6-deoxy-D-glucose <=> dTDP-4-dehydro-beta-L-rhamnose (R06514, EC 5.1.3.13). Catalysed by dTDP-4-dehydrorhamnose 3,5-epimerase: NGO_10165.
(4) dTDP-4-dehydro-beta-L-rhamnose => dTDP-L-rhamnose. dTDP-L-rhamnose + NADP+ <=> dTDP-4-dehydro-beta-L-rhamnose + NADPH + H+ (R02777, EC 1.1.1.133). Catalysed by dTDP-4-dehydrorhamnose reductase: NGO_0332.

UDP-MurNAc biosynthesis, anhMurNAc => UDP-MurNAc (module M00996, complete in this genome)
(1) 1,6-Anhydro-N-acetyl-beta-muramate => N-Acetylmuramic acid 6-phosphate. ATP + 1,6-Anhydro-N-acetyl-beta-muramate + H2O <=> ADP + N-Acetylmuramic acid 6-phosphate (R12755, EC 2.7.1.170). Catalysed by anhydro-N-acetylmuramic acid kinase: NGO_1583.
(2) N-Acetylmuramic acid 6-phosphate => N-Acetylmuramate. N-Acetylmuramic acid 6-phosphate + H2O <=> N-Acetylmuramate + Orthophosphate (R11785, EC 3.1.3.105). Catalysed by N-acetyl-D-muramate 6-phosphate phosphatase: NGO_0203.
(3) N-Acetylmuramate => N-Acetylmuramic acid alpha-1-phosphate. N-Acetylmuramate + ATP <=> N-Acetylmuramic acid alpha-1-phosphate + ADP (R11024, EC 2.7.1.221). Catalysed by N-acetylmuramate 1-kinase: NGO_1716.
(4) N-Acetylmuramic acid alpha-1-phosphate => UDP-N-acetylmuramate. N-Acetylmuramic acid alpha-1-phosphate + UTP <=> UDP-N-acetylmuramate + Diphosphate (R11025, EC 2.7.7.99). Catalysed by N-acetyl-alpha-D-muramate 1-phosphate uridylyltransferase: NGO_0060.

UDP-Glc biosynthesis, Glc => UDP-Glc (module M00549, complete in this genome)
(1) alpha-D-Glucose => alpha-D-Glucose 6-phosphate. ATP + alpha-D-Glucose <=> ADP + alpha-D-Glucose 6-phosphate (R01786, EC 2.7.1.2). Catalysed by glucokinase: NGO_0717.
(2) alpha-D-Glucose 6-phosphate => D-Glucose 1-phosphate. D-Glucose 1-phosphate <=> alpha-D-Glucose 6-phosphate (R00959, EC 5.4.2.2). Catalysed by phosphomannomutase / phosphoglucomutase: NGO_0375.
(3) D-Glucose 1-phosphate => UDP-glucose. UTP + D-Glucose 1-phosphate <=> Diphosphate + UDP-glucose (R00289, EC 2.7.7.9). Catalysed by UTP--glucose-1-phosphate uridylyltransferase: NGO_0220.

ADP-LDmanHep biosynthesis, sedoheptulose-7P => ADP-LDmanHep (module M00064, partly present)
(1) Sedoheptulose 7-phosphate <=> D-glycero-beta-D-manno-Heptose 7-phosphate (R05645, EC 5.3.1.28). Catalysed by D-sedoheptulose 7-phosphate isomerase: NGO_1986.
(2) D-glycero-beta-D-manno-Heptose 7-phosphate => D-glycero-beta-D-manno-Heptose 1,7-bisphosphate. Reaction R05646. No gene is listed for this step.
(3) D-glycero-beta-D-manno-Heptose 1,7-bisphosphate => D-glycero-beta-D-manno-Heptose 1-phosphate. D-glycero-beta-D-manno-Heptose 1,7-bisphosphate + H2O <=> D-glycero-beta-D-manno-Heptose 1-phosphate + Orthophosphate (R05647, EC 3.1.3.82). Catalysed by D-glycero-D-manno-heptose 1,7-bisphosphate phosphatase: NGO_2070.
(4) D-glycero-beta-D-manno-Heptose 1-phosphate => ADP-D-glycero-beta-D-manno-heptose. ATP + D-glycero-beta-D-manno-Heptose 1-phosphate <=> Diphosphate + ADP-D-glycero-beta-D-manno-heptose (R05644, EC 2.7.7.70). Catalysed by D-glycero-beta-D-manno-heptose 1-phosphate adenylyltransferase: NGO_2000.
(5) ADP-D-glycero-beta-D-manno-heptose <=> ADP-L-glycero-beta-D-manno-heptose (R05176, EC 5.1.3.20). Catalysed by ADP-L-glycero-D-manno-heptose 6-epimerase: NGO_0403.

GDP-DDmanHep biosynthesis, sedoheptulose-7P => GDP-DDmanHep (module M01028, partly present)
(1) Sedoheptulose 7-phosphate <=> D-glycero-alpha-D-manno-Heptose 7-phosphate (R09769, EC 5.3.1.28). Catalysed by D-sedoheptulose 7-phosphate isomerase: NGO_1986.
(2) D-glycero-alpha-D-manno-Heptose 7-phosphate => D-glycero-alpha-D-manno-Heptose 1,7-bisphosphate. Reaction R09770. No gene is listed for this step.
(3) D-glycero-alpha-D-manno-Heptose 1,7-bisphosphate => D-glycero-alpha-D-manno-Heptose 1-phosphate. D-glycero-alpha-D-manno-Heptose 1,7-bisphosphate + H2O <=> D-glycero-alpha-D-manno-Heptose 1-phosphate + Orthophosphate (R09771, EC 3.1.3.83). Catalysed by D-glycero-D-manno-heptose 1,7-bisphosphate phosphatase: NGO_2070.
(4) D-glycero-alpha-D-manno-Heptose 1-phosphate => GDP-D-glycero-alpha-D-manno-heptose. Reaction R09772. No gene is listed for this step.

Further reactions
UDP-N-acetyl-alpha-D-glucosamine => UDP-2-acetamido-4-dehydro-2,6-dideoxyglucose. UDP-N-acetyl-alpha-D-glucosamine <=> UDP-2-acetamido-4-dehydro-2,6-dideoxyglucose + H2O (R10266, EC 4.2.1.135). Catalysed by UDP-N-acetylglucosamine 4,6-dehydratase: NGO_0083.
CDP-4-dehydro-6-deoxy-D-glucose => CDP-4-dehydro-3,6-dideoxy-D-glucose. CDP-4-dehydro-3,6-dideoxy-D-glucose + NAD+ + H2O <=> CDP-4-dehydro-6-deoxy-D-glucose + NADH + H+ (R03391, EC 1.17.1.1). Catalysed by CDP-4-dehydro-6-deoxyglucose reductase, E3: NGO_0659.
CDP-4-dehydro-6-deoxy-D-glucose => CDP-4-dehydro-3,6-dideoxy-D-glucose. CDP-4-dehydro-3,6-dideoxy-D-glucose + NADP+ + H2O <=> CDP-4-dehydro-6-deoxy-D-glucose + NADPH + H+ (R03392, EC 1.17.1.1). Catalysed by CDP-4-dehydro-6-deoxyglucose reductase, E3: NGO_0659.
D-Mannose 6-phosphate <=> D-Mannose 1-phosphate (R01818, EC 5.4.2.8). Catalysed by phosphomannomutase / phosphoglucomutase: NGO_0375.
UDP-glucose <=> UDP-alpha-D-galactose (R00291, EC 5.1.3.2). Catalysed by UDP-glucose 4-epimerase: NGO_1896.
alpha-D-Glucose 6-phosphate <=> D-Fructose 6-phosphate (R13199, EC 5.3.1.9). Catalysed by glucose-6-phosphate isomerase: NGO_0719, NGO_1668.
N-Acetyl-D-glucosamine => N-Acetyl-alpha-D-glucosamine 1-phosphate. N-Acetyl-D-glucosamine + ATP <=> N-Acetyl-alpha-D-glucosamine 1-phosphate + ADP (R08968, EC 2.7.1.162, 2.7.1.-). Catalysed by N-acetylmuramate 1-kinase: NGO_1716.

Modules complete in this genome
CMP-KDO biosynthesis, ribulose-5P => CMP-KDO (M00063)
UDP-Glc biosynthesis, Glc => UDP-Glc (M00549)
dTDP-L-Rha biosynthesis, Glc-1P => dTDP-L-Rha (M00793)
UDP-GlcNAc biosynthesis, prokaryotes, Fru-6P => UDP-GlcNAc (M00909)
UDP-MurNAc biosynthesis, Fru-6P => UDP-MurNAc (M00995)
UDP-MurNAc biosynthesis, anhMurNAc => UDP-MurNAc (M00996)
